Glycolysis/gluconeogenesis in Alloscardovia omnicolens 1036 GVAG 103 587 17548 30 31
Subsystem of AGORA2 Alloscardovia omnicolens 1036 GVAG 103 587 17548 30 31, a genome-scale metabolic model of Alloscardovia omnicolens 1036 GVAG 103 587 17548 30 31, version 2.01. It holds 18 reactions and 17 genes.

1. 6-phospho-beta-glucosidase, EC 3.2.1.86
   Water + Salicin 6-phosphate → 2-(Hydroxymethyl)phenol + D-Glucose 6-phosphate  (cytosol)

2. alpha-D-Glucose 6-phosphate ketol-isomerase, EC 5.3.1.9
   D-Glucose 6-phosphate ⇌ beta-D-glucose 6-phosphate  (cytosol)
   Genes: AC986_RS02710

3. beta-D-Glucose 6-phosphate ketol-isomerase, EC 5.3.1.9
   beta-D-glucose 6-phosphate ⇌ D-Fructose 6-phosphate  (cytosol)
   Genes: AC986_RS02710

4. Phosphofructokinase, EC 2.7.1.11
   ATP + D-Fructose 6-phosphate → ADP + D-Fructose 1,6-bisphosphate + proton  (cytosol)

5. Fructose-Bisphosphate Aldolase, EC 4.1.2.13
   D-Fructose 1,6-bisphosphate ⇌ Dihydroxyacetone phosphate + Glyceraldehyde 3-phosphate  (cytosol)
   Genes: AC986_RS05560

6. Triose-Phosphate Isomerase, EC 5.3.1.1
   Dihydroxyacetone phosphate ⇌ Glyceraldehyde 3-phosphate  (cytosol)
   Genes: AC986_RS03355

7. Glyceraldehyde-3-Phosphate Dehydrogenase, EC 1.2.1.12, 1.2.1.59
   Glyceraldehyde 3-phosphate + Nicotinamide adenine dinucleotide + hydrogenphosphate ⇌ 3-Phospho-D-glyceroyl phosphate + proton + Nicotinamide adenine dinucleotide - reduced  (cytosol)
   Genes: AC986_RS01395

8. Phosphoglycerate Kinase, EC 2.7.2.3
   3-Phospho-D-glycerate + ATP ⇌ 3-Phospho-D-glyceroyl phosphate + ADP  (cytosol)
   Genes: AC986_RS03350

9. Glucose-6-Phosphate Isomerase, EC 5.3.1.9
   D-Glucose 6-phosphate ⇌ D-Fructose 6-phosphate  (cytosol)
   Genes: AC986_RS02710

10. Phosphoglucomutase, EC 5.4.2.2, 5.4.2.5, 5.4.2.8
   D-Glucose 1-phosphate ⇌ D-Glucose 6-phosphate  (cytosol)
   Genes: AC986_RS04015 or AC986_RS02555

11. alcohol dehydrogenase (ethanol), EC 1.1.1.1, 1.1.1.71
   Ethanol + Nicotinamide adenine dinucleotide ⇌ Acetaldehyde + proton + Nicotinamide adenine dinucleotide - reduced  (cytosol)
   Genes: AC986_RS04545 or AC986_RS02660 or AC986_RS06925

12. Enolase, EC 4.2.1.11
   D-Glycerate 2-phosphate ⇌ Water + Phosphoenolpyruvate  (cytosol)
   Genes: AC986_RS04090

13. Pyruvate Kinase, EC 2.7.1.40
   ADP + proton + Phosphoenolpyruvate → ATP + Pyruvate  (cytosol)
   Genes: AC986_RS05990

14. L-Lactate Dehydrogenase, EC 1.1.1.27
   L-lactate + Nicotinamide adenine dinucleotide ⇌ proton + Nicotinamide adenine dinucleotide - reduced + Pyruvate  (cytosol)
   Genes: AC986_RS04745

15. glucose-1-phosphate adenylyltransferase, EC 2.7.7.27
   ATP + D-Glucose 1-phosphate + proton → ADP alpha-D-glucoside(2-) + Diphosphate  (cytosol)
   Genes: AC986_RS04120 and AC986_RS04115

16. Hexokinase (D-Glucose:ATP), EC 2.7.1.1, 2.7.1.2
   ATP + D-glucose → ADP + D-Glucose 6-phosphate + proton  (cytosol)

17. pyruvate dehydrogenase (dihydrolipoamide dehydrogenase), EC 1.8.1.4
   dihydrolipoamide + Nicotinamide adenine dinucleotide → proton + lipoamide + Nicotinamide adenine dinucleotide - reduced  (cytosol)
   Genes: AC986_RS06165

18. Phosphoglycerate Mutase, EC 5.4.2.1, 5.4.2.11, 5.4.2.12
   D-Glycerate 2-phosphate ⇌ 3-Phospho-D-glycerate  (cytosol)
   Genes: AC986_RS02635